Gut microbiome atlas model msp_0169: genome-scale metabolic model of Roseburia sp. CAG:197 (metagenomic species pangenome msp_0169)
An automatically built model of a metagenomic species pangenome from the Human Gut Microbiome Atlas. It has no gene rules.

The model has 1668 reactions, 1580 metabolites and 0 genes. Metabolites by compartment: cytosol 1425, boundary 150, extracellular 4, extracellularC 1.
The model file names no subsystems; reactions are grouped by the subsystem or pathway that their identifiers have in BiGG, VMH, KEGG or MetaCyc, so a group may be only a fragment of its pathway.

Subsystems (reactions, genes):
- Reactions with no subsystem: 502, 0
- Transport: 163, 0
- Exchange and demand reactions: 140, 0
- Purine metabolism: 73, 0
- Porphyrin and chlorophyll metabolism: 42, 0
- Pyrimidine metabolism: 42, 0
- Fatty acid biosynthesis: 37, 0
- Cysteine and methionine metabolism: 25, 0
- Glycolysis / Gluconeogenesis: 23, 0
- Glycine, serine and threonine metabolism: 21, 0
- Galactose metabolism: 21, 0
- Amino sugar and nucleotide sugar metabolism: 19, 0
- Nicotinate and nicotinamide metabolism: 19, 0
- Arginine and proline metabolism: 18, 0
- Phenylalanine, tyrosine and tryptophan biosynthesis: 18, 0
- Aminoacyl-tRNA biosynthesis: 18, 0
- Starch and sucrose metabolism: 17, 0
- Alanine, aspartate and glutamate metabolism: 17, 0
- Terpenoid backbone biosynthesis: 17, 0
- Lysine biosynthesis: 15, 0
- Pentose and glucuronate interconversions: 14, 0
- One carbon pool by folate: 14, 0
- Pentose phosphate pathway: 14, 0
- Folate biosynthesis: 13, 0
- Glycerolipid metabolism: 13, 0
- Pantothenate and CoA biosynthesis: 12, 0
- Valine, leucine and isoleucine biosynthesis: 12, 0
- Pyruvate metabolism: 11, 0
- Thiamine metabolism: 11, 0
- Lipopolysaccharide biosynthesis: 11, 0
- Drug metabolism - other enzymes: 11, 0
- Citrate cycle (TCA cycle): 10, 0
- Propanoate metabolism: 10, 0
- Ubiquinone and other terpenoid-quinone biosynthesis: 10, 0
- Glycerophospholipid metabolism: 10, 0
- Fructose and mannose metabolism: 10, 0
- Riboflavin metabolism: 9, 0
- Valine, leucine and isoleucine degradation: 9, 0
- Glyoxylate and dicarboxylate metabolism: 8, 0
- Histidine metabolism: 8, 0
- Peptidoglycan biosynthesis: 8, 0
- Glutathione metabolism: 7, 0
- Phenylalanine metabolism: 7, 0
- Sulfur metabolism: 7, 0
- Methane metabolism: 7, 0
- Butanoate metabolism: 7, 0
- Selenocompound metabolism: 7, 0
- Vitamin B6 metabolism: 6, 0
- Streptomycin biosynthesis: 6, 0
- Fatty acid elongation: 6, 0
- Phosphonate and phosphinate metabolism: 5, 0
- Biotin metabolism: 5, 0
- Fatty Acid Degradation: 5, 0
- Sphingolipid metabolism: 5, 0
- Nitrogen metabolism: 4, 0
- beta-Alanine metabolism: 4, 0
- Xylene degradation: 4, 0
- Caffeine metabolism: 4, 0
- Taurine and hypotaurine metabolism: 3, 0
- D-Glutamine and D-glutamate metabolism: 3, 0
- Lysine degradation: 3, 0
- Carbon fixation in photosynthetic organisms: 3, 0
- Benzoate degradation: 3, 0
- Limonene and pinene degradation: 3, 0
- alpha-Linolenic acid metabolism: 3, 0
- Fluorobenzoate degradation: 3, 0
- D-Alanine metabolism: 2, 0
- Synthesis and degradation of ketone bodies: 2, 0
- Tyrosine metabolism: 2, 0
- Inositol phosphate metabolism: 2, 0
- Aminobenzoate degradation: 2, 0
- Cyanoamino acid metabolism: 2, 0
- Caprolactam degradation: 2, 0
- Phenylpropanoid biosynthesis: 2, 0
- Butirosin and neomycin biosynthesis: 2, 0
- Biosynthesis of vancomycin group antibiotics: 2, 0
- Naphthalene degradation: 2, 0
- adenosylcobalamin biosynthesis II (aerobic): 2, 0
- glycine betaine biosynthesis IV (from glycine): 2, 0
- Lipoic acid metabolism: 2, 0
- Chloroalkane and chloroalkene degradation: 2, 0
- (aminomethyl)phosphonate degradation: 1, 0
- pyruvate fermentation to acetate and lactate I: 1, 0
- superoxide radicals degradation: 1, 0
- glucose and glucose-1-phosphate degradation: 1, 0
- superpathway of chorismate metabolism: 1, 0
- S-methyl-5-thio-alpha-D-ribose 1-phosphate degradation II: 1, 0
- beta-alanine biosynthesis II: 1, 0
- succinoglycan biosynthesis: 1, 0
- sedoheptulose bisphosphate bypass: 1, 0
- Retinol metabolism: 1, 0
- L-lysine biosynthesis I: 1, 0
- C5-Branched dibasic acid metabolism: 1, 0
- superpathway of seleno-compound metabolism: 1, 0
- oleate beta-oxidation (isomerase-dependent, yeast): 1, 0
- D-Arginine and D-ornithine metabolism: 1, 0
- lactose degradation II: 1, 0
- poly(ribitol phosphate) wall teichoic acid biosynthesis I (B. subtilis): 1, 0
- acetyl-CoA fermentation to butanoate II: 1, 0
- unsaturated, even numbered fatty acid beta-oxidation: 1, 0
- Polyketide sugar unit biosynthesis: 1, 0
- Isoflavonoid biosynthesis: 1, 0
- Biosynthesis of ansamycins: 1, 0
- Metabolism of xenobiotics by cytochrome P450: 1, 0
- long-chain fatty acid activation: 1, 0
- hydrogen oxidation II (aerobic, NAD): 1, 0
- N-Glycan biosynthesis: 1, 0
- S-adenosyl-L-methionine cycle I: 1, 0
- Ether lipid metabolism: 1, 0
- Glycosphingolipid biosynthesis - ganglio series: 1, 0
- hydrogen oxidation III (anaerobic, NADP): 1, 0
- UREA CYCLE: 1, 0
- vancomycin resistance I: 1, 0
- Ascorbate and aldarate metabolism: 1, 0
- Biosynthesis of unsaturated fatty acids: 1, 0
- Geraniol degradation: 1, 0
- superpathway of fatty acid biosynthesis II (plant): 1, 0
- superpathway of branched chain amino acid biosynthesis: 1, 0
- superpathway of phospholipid biosynthesis I (bacteria): 1, 0
- fructoselysine and psicoselysine degradation: 1, 0
- sulfide oxidation III (persulfide dioxygenase): 1, 0
- ketogluconate metabolism: 1, 0
- ATP biosynthesis: 1, 0
- L-leucine degradation I: 1, 0

Biomass reaction Biomass_Bacteria: 54.613 H2O + 59.98 ATP + 0.001787 NAD + 4.5e-05 NADH + 0.000335 NADPH + 0.000112 NADP + 0.000168 CoA + 0.01128 NH3 + 0.000223 FAD + 0.000223 Pyridoxal phosphate + 0.000223 S-Adenosyl-L-methionine + 0.000279 Acetyl-CoA + 0.2557 L-Glutamate + 0.000223 Heme + 0.003008 Mn2+ + 0.5953 Glycine + 0.003008 Zn2+ + 0.4991 L-Alanine + 0.2091 GTP + 0.3334 L-Lysine + 0.2342 L-Aspartate + 0.000223 GSH + 0.00376 Sulfate + 0.2874 L-Arginine + 0.1298 CTP + 0.2557 L-Glutamine + 0.2097 L-Serine + 0.000223 TPP + 0.003008 Cu2+ + 0.1493 L-Methionine + 0.1401 UTP + 0.004512 Ca2+ + 0.05523 L-Tryptophan + 0.18 L-Phenylalanine + 0.134 L-Tyrosine + 3.1e-05 Malonyl-CoA + 9.8e-05 Succinyl-CoA + 0.08899 L-Cysteine + 0.000223 Tetrahydrofolate + 0.004512 Cl- + 0.4378 L-Leucine + 0.02481 dATP + 0.03327 Putrescine + 0.0921 L-Histidine + 0.000223 5-10-Methylenetetrahydrofolate + 0.2148 L-Proline + 0.2342 L-Asparagine + 0.003008 Co2+ + 0.4119 L-Valine + 0.2465 L-Threonine + 0.000223 10-Formyltetrahydrofolate + 0.000223 Chorismate + 0.000223 Riboflavin + 0.02561 dGTP + 0.007519 Mg + 0.006744 Spermidine + 0.2823 L-Isoleucine + 0.000223 5-Methyltetrahydrofolate + 0.02561 dCTP + 0.02481 TTP + 0.000223 Siroheme + 5.5e-05 Bactoprenyl diphosphate + 0.006767 Fe2+ + 0.006767 fe3 + 0.001345 two linked disacharide tripeptide murein units (uncrosslinked, middle of chain) + 0.000605 two disacharide linked murein units, tripeptide crosslinked tetrapeptide (A2pm->D-ala) (middle of chain) + 0.005381 two linked disacharide tetrapeptide murein units (uncrosslinked, middle of chain) + 0.005448 two disacharide linked murein units, tetrapeptide corsslinked tetrapeptide (A2pm->D-ala) (middle of chain) + 0.000673 three disacharide linked murein units (tetrapeptide crosslinked tetrapeptide (A2pm->D-ala) & tetrapeptide corsslinked tetrapeptide (A2pm->D-ala)) (middle of chain) => 59.81 ADP + 58.8062 Phosphate + 0.7498 PPi + 59.81 H+ + Biomass